Escherichia coli 042 (maitevs/proyecto_redes): Nitrogen metabolism
Organism: Escherichia coli 042
10 reactions and 14 genes.
The model file names no subsystems; reactions are grouped by the subsystem or pathway that their identifiers have in BiGG, VMH, KEGG or MetaCyc, so a group may be only a fragment of its pathway.

- Allophanate + 3 Proton + Water -> 2 Carbon dioxide + 2 Ammonium in the cytosol. Allophanate hydrolase (EC 3.5.1.54), encoded by EC042_RS03790 and EC042_RS03785.
- Carbon dioxide + Water <-> Proton + Bicarbonate in the cytosol. Carboxylic Acid Dissociation, encoded by WP_000658644.1 or WP_000651599.1 or EC042_RS00685 or EC042_RS01985.
- Cyanate + Proton + Bicarbonate <-> Carbamate + Carbon dioxide in the cytosol. Cyanate C-N-lyase, encoded by EC042_RS01990 or WP_000616241.1.
- Carbamate + 2 Proton <-> Carbon dioxide + Ammonium in the cytosol. Carbamate hydro-lyase, encoded by EC042_RS01990 or WP_000616241.1.
- Allantoin + Water -> Allantoate + Proton in the cytosol. Allantoinase (EC 3.5.2.5), encoded by EC042_RS02880.
- Nicotinamide adenine dinucleotide - reduced + 2 Nitric oxide + 2 O2 -> Proton + Nicotinamide adenine dinucleotide + 2 Nitrate in the cytosol. Nitric oxide dioxygenase (EC 1.14.12.17), encoded by 216592.3.2885_88.peg.
- Nicotinamide adenine dinucleotide phosphate - reduced + 2 Nitric oxide + 2 O2 -> Proton + Nicotinamide adenine dinucleotide phosphate + 2 Nitrate in the cytosol. Nitric oxide dioxygenase (EC 1.14.12.17), encoded by 216592.3.2885_88.peg.
- 2 Proton + Water + (S)-Ureidoglycolate -> Carbon dioxide + Glyoxylate + 2 Ammonium in the cytosol. Ureidoglycolate hydrolase (EC 3.5.1.116, 3.5.3.19), encoded by WP_000776375.1 or EC042_RS02850.
- Cyanate + Water -> Carbamate in the cytosol. Carbamate hydro-lyase, encoded by WP_000616241.1 or EC042_RS01990.
- Water + Nicotinamide adenine dinucleotide + Ammonium <-> 2 Proton + Hydroxylamine + Nicotinamide adenine dinucleotide - reduced in the cytosol. NADH:hydroxylamine oxidoreductase, encoded by WP_000458817.1 or EC042_RS05065.

Genes: EC042_RS03790, EC042_RS03785, WP_000658644.1, WP_000651599.1, EC042_RS00685, EC042_RS01985, EC042_RS02880, 216592.3.2885_88.peg, WP_000776375.1, EC042_RS02850, EC042_RS01990, WP_000616241.1, WP_000458817.1, EC042_RS05065